beta-Alanine metabolism in an organism or community that the file does not name
Subsystem of M_xanthus_V4_efflux_P_Caulobacter (BondonMickael/M_xanthus-E_coli-Predation), a genome-scale metabolic model of an organism or community that the file does not name. It holds 4 reactions and 10 genes.
The model file names no subsystems; reactions are grouped by the subsystem or pathway that their identifiers have in BiGG, VMH, KEGG or MetaCyc, so a group may be only a fragment of its pathway.

reaction | equation | compartment | EC | gene rule | PMID
rxn00501_c: 3-Oxopropanoate:NAD+ oxidoreductase (decarboxylating, CoA-acetylating) [c] | CoA + 3-Oxopropanoate + NAD <=> Acetyl-CoA + CO2 + NADH | cytosol | 1.2.1.27, 1.2.1.18 | MXAN_0121 | -
rxn00346_c: L-aspartate 1-carboxy-lyase (beta-alanine-forming) [c] | L-Aspartate + H+ <=> beta-Alanine + CO2 | cytosol | 4.1.1.11, 4.1.1.15 | MXAN_6830 | -
rxn00653_c: 3-aminopropanal:NAD+ oxidoreductase [c] | beta-Alanine + 2 H+ + NADH <=> 3-Aminopropanal + H2O + NAD | cytosol | 1.2.1.19, 1.2.1.-, 1.2.1.3, 1.2.1.5 | MXAN_0625 and MXAN_6986 and MXAN_2841 and MXAN_7391 and MXAN_5040 and MXAN_0626 and MXAN_2844 | -
rxn01791_c: (R)-Pantoate:beta-alanine ligase (AMP-forming) | beta-Alanine + ATP + Pantoate => AMP + H+ + PAN + PPi | cytosol | 6.3.2.1 | MXAN_2056 | -